Geraniol degradation in Rhizobium fredii (strain HH103)
Subsystem of Path2Models BMID000000141932, a genome-scale metabolic model of Rhizobium fredii (strain HH103). It holds 3 reactions and 4 genes.
The model assigns no subsystems; reactions are grouped by the KEGG pathway of their KEGG reaction, so a group may be only a fragment of its pathway. Arrows are two-way because the pipeline did not curate directions.

1. 3-hydroxy-5-methylhex-4-enoyl-CoA:NAD+ oxidoreductase, EC 1.1.1.35
   H(+) + NADH(2-) + 5-methyl-3-oxo-4-hexenoyl-CoA <-> 3-hydroxy-5-methylhex-4-enoyl-CoA + NAD(+)  (intracellular)
   Genes: SFHH103_00188

2. 3-hydroxy-5-methylhex-4-enoyl-CoA hydro-lyase, EC 4.2.1.-, 4.2.1.17
   H2O + (2E)-5-methylhexa-2,4-dienoyl-CoA <-> 3-hydroxy-5-methylhex-4-enoyl-CoA  (intracellular)
   Genes: SFHH103_00188 or SFHH103_03967 or SFHH103_05143

3. 3-hydroxy-3-(4-methylpent-3-en-1-yl)glutaryl-CoA acetate-lyase (7-methyl-3-oxooct-6-enoyl-CoA-forming), EC 4.1.3.26, 4.1.3.4
   4 H(+) + acetate + 7-methyl-3-oxooct-6-enoyl-CoA OK <-> 4 H(+) + 3-hydroxy-3-(4-methylpent-3-en-1-yl)glutaryl-CoA(5-)  (intracellular)
   Genes: SFHH103_05991

Genes: SFHH103_00188, SFHH103_03967, SFHH103_05143, SFHH103_05991